Isoprenoid Biosynthesis; Archaeal Lipids in an organism or community that the file does not name
Subsystem of 2015_08_04_model (marichards/methanococcus), a genome-scale metabolic model of an organism or community that the file does not name. It holds 6 reactions and 4 genes.

reaction | equation | compartment | EC | gene rule | PMID
(S)-3-Hydroxy-3-methylglutaryl-CoA acetoacetyl-CoA-lyase | Acetyl-CoA + H2O + Acetoacetyl-CoA -> H + CoA + HMG-CoA | cytosol | 2.3.3.10, 4.1.3.5 | mmp1211 | -
(R)-Mevalonate:NADP+ oxidoreductase (CoA acylating) | 2 H + 2 NADPH + HMG-CoA -> CoA + 2 NADP + Mevalonic_acid | cytosol | 1.1.1.34 | mmp0087 | -
ATP:(R)-mevalonate 5-phosphotransferase | ATP + Mevalonic_acid <-> ADP + 5-phosphomevalonate | cytosol | 2.7.1.36 | mmp1335 | -
ATP:(R)-5-phosphomevalonate phosphotransferase | ATP + 5-phosphomevalonate -> ADP + 5-diphosphomevalonate | cytosol | 2.7.4.2 | mmp1335 | -
ATP:(R)-5-diphosphomevalonate carboxy-lyase (dehydrating) | ATP + 5-diphosphomevalonate -> CO2 + Phosphate + ADP + Isopentenyldiphosphate | cytosol | 4.1.1.33 | - | -
Isopentenyl-diphosphate delta3-delta2-isomerase | Isopentenyldiphosphate <-> DMAPP | cytosol | 5.3.3.2 | mmp0043 | -